One subsystem of AGORA2 Bacteroides vulgatus ATCC 8482, a genome-scale metabolic model of Bacteroides vulgatus ATCC 8482, version 2.01: 26 reactions and 15 genes.

reaction | equation | compartment | EC | gene rule | PMID
dihydroxy-acid dehydratase (2,3-dihydroxy-3-methylbutanoate) | (R)-2,3-Dihydroxy-3-methylbutanoate -> 3-methyl-2-oxobutanoate + H2O | cytosol | 4.2.1.9 | 435590.9.2635.peg | -
3-methyl-2-oxobutanoate synthase | 3-Carboxy-3-hydroxy-4-methylpentanoate + CoA + H+ <-> 3-methyl-2-oxobutanoate + Acetyl-CoA + H2O | cytosol | 2.3.3.13, 4.1.3.12 | 435590.9.2071.peg | -
Valine Transaminase | 2-Oxoglutarate + L-valine <-> 3-methyl-2-oxobutanoate + L-glutamate | cytosol | 2.6.1.42, 2.6.1.6 | 435590.9.268_18.peg | -
Isoleucine Transaminase | 2-Oxoglutarate + L-isoleucine <-> 3-methyl-2-oxopentanoate + L-glutamate | cytosol | 2.6.1.42 | 435590.9.268_18.peg | -
2-oxoisovalerate dehydrogenase (acylating; 3-methyl-2-oxopentanoate) | 3-methyl-2-oxopentanoate + CoA + NAD+ -> 2-methylbutanoyl-CoA(4-) + CO2 + NADH | cytosol | 1.2.1.25 | - | -
Leucine Transaminase | 2-Oxoglutarate + L-leucine <-> 4-methyl-2-oxopentanoate + L-glutamate | cytosol | 2.6.1.42, 2.6.1.6, 2.6.1.67 | 435590.9.268_18.peg | -
2-oxoisovalerate dehydrogenase (acylating; 4-methyl-2-oxopentaoate) | 4-methyl-2-oxopentanoate + CoA + NAD+ <-> CO2 + Isovaleryl-CoA + NADH | cytosol | 1.2.1.25 | - | -
citramalate synthase | Acetyl-CoA + H2O + Pyruvate -> (R)-2-Methylmalate + CoA + H+ | cytosol | - | 435590.9.2074.peg | -
(2R,3S)-3-methylmalate:NAD+ oxidoreductase | D-erythro-3-Methylmalate + NAD+ -> 2-Oxobutanoate + CO2 + NADH | cytosol | - | 435590.9.2075.peg | -
(S)-2-Aceto-2-hydroxybutanoate pyruvate-lyase (carboxylating) | 2-Oxobutanoate + Hydroxy ethyl Thiamin diphosphate <-> (S)-2-Aceto-2-hydroxybutanoate + Thiamine diphosphate | cytosol | 2.2.1.6 | 435590.9.2636_6.peg or 435590.9.2637_7.peg | -
(S)-2-Aceto-2-hydroxybutanoate isomerase | (S)-2-Aceto-2-hydroxybutanoate <-> (R)-3-Hydroxy-3-methyl-2-oxopentanoate | cytosol | 1.1.1.86, 5.4.99.3 | 435590.12.peg.2723 | -
(R)-2,3-Dihydroxy-3-methylpentanoate:NADP+ oxidoreductase | (R)-2,3-Dihydroxy-3-methylpentanoate + NADP+ <-> (R)-3-Hydroxy-3-methyl-2-oxopentanoate + H+ + NADPH | cytosol | 1.1.1.86 | 435590.12.peg.2723 | -
ketol-acid reductoisomerase (2-Acetolactate) | (S)-2-Aceto-2-hydroxybutanoate + H+ + NADPH <-> (R)-2,3-Dihydroxy-3-methylpentanoate + NADP+ | cytosol | 1.1.1.86 | 435590.9.2639.peg | -
Dihydroxy-acid dehydratase (2,3-dihydroxy-3-methylpentanoate) | (R)-2,3-Dihydroxy-3-methylpentanoate -> 3-methyl-2-oxopentanoate + H2O | cytosol | 4.2.1.9 | 435590.9.2635.peg | -
pyruvatethiamin diphosphate acetaldehydetransferase | H+ + Pyruvate + Thiamine diphosphate -> CO2 + Hydroxy ethyl Thiamin diphosphate | cytosol | 2.2.1.6 | 435590.12.peg.2720 and 435590.12.peg.2721 | -
2-Acetolactate pyruvate-lyase (carboxylating) | (S)-2-Acetolactate + Thiamine diphosphate <-> Hydroxy ethyl Thiamin diphosphate + Pyruvate | cytosol | 2.2.1.6 | 435590.9.2636_6.peg or 435590.9.2637_7.peg | -
3-isopropylmalate dehydrogenase (EC 1.1.1.85) | 3-Carboxy-2-hydroxy-4-methylpentanoate + NAD+ <-> 3-Carboxy-4-methyl-2-oxopentanoate + H+ + NADH | cytosol | 1.1.1.85 | 435590.9.2075.peg | -
2-Oxo-4-methyl-3-carboxypentanoate decarboxylation | 3-Carboxy-4-methyl-2-oxopentanoate + H+ -> 4-methyl-2-oxopentanoate + CO2 | cytosol | 1.1.1.85 | - | -
3-isopropylmalate dehydratase | 3-Carboxy-2-hydroxy-4-methylpentanoate <-> 2-Isopropylmaleate + H2O | cytosol | 4.2.1.33 | 435590.9.2072_15.peg or 435590.9.2073_16.peg | -
2-isopropylmalate hydratase | 2-Isopropylmaleate + H2O <-> 3-Carboxy-3-hydroxy-4-methylpentanoate | cytosol | 4.2.1.33 | 435590.9.2072_15.peg or 435590.9.2073_16.peg | -
ketol-acid reductoisomerase (2,3-dihydroxy-3-methylbutanoate) | (R)-2,3-Dihydroxy-3-methylbutanoate + NADP+ <-> (S)-2-Acetolactate + H+ + NADPH | cytosol | 1.1.1.86 | 435590.9.2639.peg | -
(S)-2-Acetolactate isomerase | (S)-2-Acetolactate <-> 2-Oxo-3-hydroxyisovalerate | cytosol | 5.4.99.3, 1.1.1.86 | 435590.9.2639.peg | -
ketol-acid reductoisomerase (2,3-dihydroxy-3-methylbutanoate) | (R)-2,3-Dihydroxy-3-methylbutanoate + NADP+ <-> 2-Oxo-3-hydroxyisovalerate + H+ + NADPH | cytosol | 1.1.1.86 | 435590.9.2639.peg | -
Leucine oxidation by gut bacteria | 2 H2O + 3 L-leucine -> CO2 + 2 Isocaproate + Isovalerate, 3-Methylbutanoate + 3 Ammonium | cytosol | - | - | -
Methylmalonyl Coenzyme A Decarboxylase | H+ + (S)-methylmalonyl-CoA(5-) -> CO2 + Propanoyl-CoA | cytosol | 4.1.1.9 | 435590.12.peg.2651 or 435590.12.peg.2654 | -
Valine oxidation by gut bacteria | 4 H2O + 5 L-valine -> CO2 + H+ + 6 Isobutyrate, 2-Methylpropanoate + 5 Ammonium | cytosol | - | - | -

Genes: 435590.12.peg.2723, 435590.9.2071.peg, 435590.9.2636_6.peg, 435590.9.2637_7.peg, 435590.12.peg.2720, 435590.12.peg.2721, 435590.9.2639.peg, 435590.9.2074.peg, 435590.9.2635.peg, 435590.9.268_18.peg, 435590.9.2075.peg, 435590.9.2072_15.peg, 435590.9.2073_16.peg, 435590.12.peg.2651, 435590.12.peg.2654

Subsystem: Valine, leucine, and isoleucine metabolism